Pathway: Oxidative phosphorylation - Sphingobium sp. AntQ-1
KEGG pathway spag00190
Organism: Sphingobium sp. AntQ-1 (Prokaryotes > Bacteria > Alphaproteobacteria > Sphingobium)
The steps and any description are KEGG's general ones. This genome's genes are matched to them by orthology.
Only part of this genome's gene assignments is listed here.
Class: Metabolism > Energy metabolism

## Reactions
* Succinate + Quinone => Fumarate + Hydroquinone. Quinone + Succinate <=> Hydroquinone + Fumarate (R02164, EC 1.3.5.1). Catalysed by succinate dehydrogenase flavoprotein subunit: sdhA (sphantq_01198); succinate dehydrogenase iron-sulfur subunit: sdhB (sphantq_02640).
* Ubiquinone + NADH + H+ => Ubiquinol + NAD+. Ubiquinone + NADH + H+ + 4 H+ <=> Ubiquinol + NAD+ + 4 H+ (R11945, EC 7.1.1.2). Catalysed by NADH-quinone oxidoreductase subunit A: ndhC (sphantq_03437); NADH-quinone oxidoreductase subunit B: nuoB (sphantq_03438); NADH-quinone oxidoreductase subunit C: ndhJ (sphantq_03439); NADH-quinone oxidoreductase subunit D: nuoD (sphantq_03440); NADH-quinone oxidoreductase subunit E: nqo2 (sphantq_03441); NADH-quinone oxidoreductase subunit F: nqo1 (sphantq_03443); NADH-quinone oxidoreductase subunit G: nqo3 (sphantq_03446); NADH-quinone oxidoreductase subunit H: nuoH (sphantq_03447); NADH-quinone oxidoreductase subunit I: nuoI (sphantq_03448); NADH-quinone oxidoreductase subunit J: nuoJ (sphantq_03449); NADH-quinone oxidoreductase subunit K: nuoK (sphantq_03450); NADH-quinone oxidoreductase subunit L: nuoL (sphantq_03451); NADH-quinone oxidoreductase subunit M: nuoM (sphantq_03452); NADH-quinone oxidoreductase subunit N: nuoN (sphantq_03453).

## Other genes on the map
* petA (sphantq_02580): ubiquinol-cytochrome c reductase iron-sulfur subunit [K00411; EC 7.1.1.8]
* petB (sphantq_02581): ubiquinol-cytochrome c reductase cytochrome b subunit [K00412]
* fbcH (sphantq_02582): ubiquinol-cytochrome c reductase cytochrome c1 subunit [K00413]
* cydX (sphantq_00503): cytochrome bd-I ubiquinol oxidase subunit X [K00424; EC 7.1.1.7]
* cydA (sphantq_00501): cytochrome bd ubiquinol oxidase subunit I [K00425; EC 7.1.1.7]
* appC (sphantq_04566): cytochrome bd ubiquinol oxidase subunit I [K00425; EC 7.1.1.7]
* cydB (sphantq_00502): cytochrome bd ubiquinol oxidase subunit II [K00426; EC 7.1.1.7]
* appB (sphantq_04567): cytochrome bd ubiquinol oxidase subunit II [K00426; EC 7.1.1.7]
* ppk (sphantq_01343): polyphosphate kinase [K00937; EC 2.7.4.1]
* ppa (sphantq_02083): inorganic pyrophosphatase [K01507; EC 3.6.1.1]
* atpB_1 (sphantq_03701): F-type H+-transporting ATPase subunit a [K02108]
* atpB_2 (sphantq_04215): F-type H+-transporting ATPase subunit a [K02108]
* atpF_1 (sphantq_03698): F-type H+-transporting ATPase subunit b [K02109]
* atpG_2 (sphantq_03699): F-type H+-transporting ATPase subunit b [K02109]
* atpF_2 (sphantq_04213): F-type H+-transporting ATPase subunit b [K02109]
* atpE (sphantq_03700): F-type H+-transporting ATPase subunit c [K02110]
* atpH_2 (sphantq_04214): F-type H+-transporting ATPase subunit c [K02110]
* atpA_1 (sphantq_02812): F-type H+/Na+-transporting ATPase subunit alpha [K02111; EC 7.1.2.2, 7.2.2.1]
* atpA_2 (sphantq_04212): F-type H+/Na+-transporting ATPase subunit alpha [K02111; EC 7.1.2.2, 7.2.2.1]
* atpD_1 (sphantq_02810): F-type H+/Na+-transporting ATPase subunit beta [K02112; EC 7.1.2.2, 7.2.2.1]
* atpD_2 (sphantq_04219): F-type H+/Na+-transporting ATPase subunit beta [K02112; EC 7.1.2.2, 7.2.2.1]
* atpH_1 (sphantq_02813): F-type H+-transporting ATPase subunit delta [K02113]
* atpC_1 (sphantq_02809): F-type H+-transporting ATPase subunit epsilon [K02114]
* atpC_2 (sphantq_04218): F-type H+-transporting ATPase subunit epsilon [K02114]
* atpG_1 (sphantq_02811): F-type H+-transporting ATPase subunit gamma [K02115]
* atpG_3 (sphantq_04211): F-type H+-transporting ATPase subunit gamma [K02115]
* ctaB (sphantq_02283): heme o synthase [K02257; EC 2.5.1.141]
* ctaG (sphantq_02285): cytochrome c oxidase assembly protein subunit 11 [K02258]
* ctaA (sphantq_01124): heme a synthase [K02259; EC 1.17.99.9]
* ctaD (sphantq_02282): cytochrome c oxidase subunit I [K02274; EC 7.1.1.9]
* ctaE_1 (sphantq_02286): cytochrome c oxidase subunit III [K02276; EC 7.1.1.9]
* cyoB (sphantq_03013): cytochrome o ubiquinol oxidase subunit I [K02298; EC 7.1.1.3]
* cyoC (sphantq_03012): cytochrome o ubiquinol oxidase subunit III [K02299]
* sphantq_03383: hypothetical protein [K15408; EC 7.1.1.9]

## Modules complete in this genome
* Cytochrome bd ubiquinol oxidase (M00153)
* NADH:quinone oxidoreductase, prokaryotes (M00144)
* Succinate dehydrogenase, prokaryotes (M00149)
* Cytochrome bc1 complex respiratory unit (M00151)
* Cytochrome c oxidase, prokaryotes (M00155)
* F-type ATPase, prokaryotes and chloroplasts (M00157)
